SciMM904wyr1 (JBEI/jqmm): tRNA charging
Organism: Saccharomyces cerevisiae S288C
35 reactions and 37 genes.

1. Alanyl-tRNA synthetase (ALATRS), EC 6.1.1.7
   L-Alanine + ATP + tRNA(Ala) → L-Alanyl-tRNA(Ala) + AMP + Diphosphate  (cytosol)
   Genes: ALA1 [YOR335C]

2. Arginyl-tRNA synthetase (ARGTRS), EC 6.1.1.19
   L-Arginine + ATP + tRNA(Arg) → AMP + L-Arginyl-tRNA(Arg) + Diphosphate  (cytosol)
   Genes: YDR341C

3. Arginyl tRNA synthetase  mitochondrial (ARGTRSm), EC 6.1.1.19
   L-Arginine + ATP + tRNA(Arg) → AMP + L-Arginyl-tRNA(Arg) + Diphosphate  (mitochondrion)
   Genes: MSR1 [YHR091C]

4. Asparaginyl-tRNA synthetase (ASNTRS), EC 6.1.1.22
   L-Asparagine + ATP + tRNA(Asn) → AMP + L-Asparaginyl-tRNA(Asn) + Diphosphate  (cytosol)
   Genes: DED81 [YHR019C]

5. Asparaginyl tRNA synthetase  miotchondrial (ASNTRSm), EC 6.1.1.22
   L-Asparagine + ATP + tRNA(Asn) → AMP + L-Asparaginyl-tRNA(Asn) + Diphosphate  (mitochondrion)
   Genes: SLM5 [YCR024C]

6. Aspartyl-tRNA synthetase (ASPTRS), EC 6.1.1.12, 6.1.1.23
   L-Aspartate + ATP + tRNA(Asp) → AMP + L-Aspartyl-tRNA(Asp) + Diphosphate  (cytosol)
   Genes: DPS1 [YLL018C]

7. Aspartyl tRNA synthetase  mitochondrial (ASPTRSm), EC 6.1.1.12, 6.1.1.23
   L-Aspartate + ATP + tRNA(Asp) → AMP + L-Aspartyl-tRNA(Asp) + Diphosphate  (mitochondrion)
   Genes: MSD1 [YPL104W]

8. Cysteinyl-tRNA synthetase (CYSTRS), EC 6.1.1.15, 6.1.1.16
   ATP + L-Cysteine + tRNA(Cys) → AMP + L-Cysteinyl-tRNA(Cys) + Diphosphate  (cytosol)
   Genes: CRS1 [YNL247W]

9. Glutaminyl-tRNA synthetase (GLNTRS), EC 6.1.1.18
   ATP + L-Glutamine + tRNA(Gln) → AMP + L-Glutaminyl-tRNA(Gln) + Diphosphate  (cytosol)
   Genes: GLN4 [YOR168W]

10. Glutamyl-tRNA synthetase (GLUTRS), EC 6.1.1, 6.1.1.17, 6.1.1.24
   ATP + L-Glutamate + tRNA (Glu) → AMP + L-Glutamyl-tRNA(Glu) + Diphosphate  (cytosol)
   Genes: GUS1 [YGL245W]

11. Glutamyl tRNA synthetase  mitochondrial (GLUTRSm), EC 6.1.1, 6.1.1.17, 6.1.1.24
   ATP + L-Glutamate + tRNA (Glu) → AMP + L-Glutamyl-tRNA(Glu) + Diphosphate  (mitochondrion)
   Genes: MSE1 [YOL033W]

12. Glycyl-tRNA synthetase (GLYTRS), EC 6.1.1.14
   ATP + Glycine + tRNA(Gly) → AMP + Glycyl-tRNA(Gly) + Diphosphate  (cytosol)
   Genes: GRS1 [YBR121C] or GRS2 [YPR081C]

13. Histidyl-tRNA synthetase (HISTRS), EC 6.1.1.21
   ATP + L-Histidine + tRNA(His) → AMP + L-Histidyl-tRNA(His) + Diphosphate  (cytosol)
   Genes: HTS1 [YPR033C]

14. Histidyl tRNA synthetase  mitochondrial (HISTRSm), EC 6.1.1.21
   ATP + L-Histidine + tRNA(His) → AMP + L-Histidyl-tRNA(His) + Diphosphate  (mitochondrion)
   Genes: HTS1 [YPR033C]

15. Isoleucyl-tRNA synthetase (ILETRS), EC 6.1.1.5
   ATP + L-Isoleucine + tRNA(Ile) → AMP + L-Isoleucyl-tRNA(Ile) + Diphosphate  (cytosol)
   Genes: ILS1 [YBL076C]

16. Isoleucyl tRNA synthetase  mitochondrial (ILETRSm), EC 6.1.1.5
   ATP + L-Isoleucine + tRNA(Ile) → AMP + L-Isoleucyl-tRNA(Ile) + Diphosphate  (mitochondrion)
   Genes: ISM1 [YPL040C]

17. Leucyl-tRNA synthetase (LEUTRS), EC 6.1.1.4
   ATP + L-Leucine + tRNA(Leu) → AMP + L-Leucyl-tRNA(Leu) + Diphosphate  (cytosol)
   Genes: CDC60 [YPL160W]

18. Leucyl tRNA synthetase  mitochondrial (LEUTRSm), EC 6.1.1.4
   ATP + L-Leucine + tRNA(Leu) → AMP + L-Leucyl-tRNA(Leu) + Diphosphate  (mitochondrion)
   Genes: NAM2 [YLR382C]

19. Lysyl-tRNA synthetase (LYSTRS), EC 6.1.1.6
   ATP + L-Lysine + tRNA(Lys) → AMP + L-Lysine-tRNA (Lys) + Diphosphate  (cytosol)
   Genes: KRS1 [YDR037W]

20. Lysyl tRNA synthetase  mitochondrial (LYSTRSm), EC 6.1.1.6
   ATP + L-Lysine + tRNA(Lys) → AMP + L-Lysine-tRNA (Lys) + Diphosphate  (mitochondrion)
   Genes: MSK1 [YNL073W]

21. Methionyl-tRNA synthetase (METTRS), EC 6.1.1.10
   ATP + L-Methionine + tRNA(Met) → AMP + L-Methionyl-tRNA (Met) + Diphosphate  (cytosol)
   Genes: MES1 [YGR264C]

22. Methionyl tRNA synthetase  mitochondrial (METTRSm), EC 6.1.1.10
   ATP + L-Methionine + tRNA(Met) → AMP + L-Methionyl-tRNA (Met) + Diphosphate  (mitochondrion)
   Genes: MSM1 [YGR171C]

23. Methionyl tRNA formyltransferase  mitochondrial (FMETTRSm), EC 2.1.2.9
   10-Formyltetrahydrofolate + L-Methionyl-tRNA (Met) → N-Formylmethionyl-tRNA + H+ + 5,6,7,8-Tetrahydrofolate  (mitochondrion)
   Genes: FMT1 [YBL013W]

24. Phenylalanyl-tRNA synthetase (PHETRS), EC 6.1.1.20
   ATP + L-Phenylalanine + tRNA(Phe) → AMP + L-Phenylalanyl-tRNA(Phe) + Diphosphate  (cytosol)
   Genes: FRS2 [YFL022C] and FRS1 [YLR060W]

25. Phenylalanyl tRNA synthetase  mitochondrial (PHETRSm), EC 6.1.1.20
   ATP + L-Phenylalanine + tRNA(Phe) → AMP + L-Phenylalanyl-tRNA(Phe) + Diphosphate  (mitochondrion)
   Genes: MSF1 [YPR047W]

26. Prolyl-tRNA synthetase (PROTRS), EC 6.1.1.15
   ATP + L-Proline + tRNA(Pro) → AMP + Diphosphate + L-Prolyl-tRNA(Pro)  (cytosol)
   Genes: AIM10 [YER087W] or YHR020W

27. Seryl-tRNA synthetase (SERTRS), EC 6.1.1.11
   ATP + L-Serine + tRNA(Ser) → AMP + Diphosphate + L-Seryl-tRNA(Ser)  (cytosol)
   Genes: DIA4 [YHR011W] or SES1 [YDR023W]

28. Threonyl-tRNA synthetase (THRTRS), EC 6.1.1.3
   ATP + L-Threonine + tRNA(Thr) → AMP + Diphosphate + L-Threonyl-tRNA(Thr)  (cytosol)
   Genes: THS1 [YIL078W]

29. Threonyl tRNA synthetase  mitochondrial (THRTRSm), EC 6.1.1.3
   ATP + L-Threonine + tRNA(Thr) → AMP + Diphosphate + L-Threonyl-tRNA(Thr)  (mitochondrion)
   Genes: MST1 [YKL194C]

30. Tryptophanyl-tRNA synthetase (TRPTRS), EC 6.1.1.2
   ATP + tRNA(Trp) + L-Tryptophan → AMP + Diphosphate + L-Tryptophanyl-tRNA(Trp)  (cytosol)
   Genes: WRS1 [YOL097C]

31. Tryptophanyl tRNA synthetase  mitochondrial (TRPTRSm), EC 6.1.1.2
   ATP + tRNA(Trp) + L-Tryptophan → AMP + Diphosphate + L-Tryptophanyl-tRNA(Trp)  (mitochondrion)
   Genes: MSW1 [YDR268W]

32. Tyrosyl-tRNA synthetase (TYRTRS), EC 6.1.1.1
   ATP + tRNA(Tyr) + L-Tyrosine → AMP + Diphosphate + L-Tyrosyl-tRNA(Tyr)  (cytosol)
   Genes: TYS1 [YGR185C]

33. Tyrosyl tRNA synthetase  mitochondrial (TYRTRSm), EC 6.1.1.1
   ATP + tRNA(Tyr) + L-Tyrosine → AMP + Diphosphate + L-Tyrosyl-tRNA(Tyr)  (mitochondrion)
   Genes: MSY1 [YPL097W]

34. Valyl-tRNA synthetase (VALTRS), EC 6.1.1.9
   ATP + tRNA(Val) + L-Valine → AMP + Diphosphate + L-Valyl-tRNA(Val)  (cytosol)
   Genes: VAS1 [YGR094W]

35. Valyl tRNA synthetase  mitochondrial (VALTRSm), EC 6.1.1.9
   ATP + tRNA(Val) + L-Valine → AMP + Diphosphate + L-Valyl-tRNA(Val)  (mitochondrion)
   Genes: VAS1 [YGR094W]